AGORA 1.03 Bacteroides pyogenes DSM20611: Glycolysis/gluconeogenesis
Organism: Bacteroides pyogenes DSM20611
25 reactions and 27 genes.

1. Enolase (ENO), EC 4.2.1.11
   D-Glycerate 2-phosphate <=> H2O + Phosphoenolpyruvate  (cytosol)
   Genes: g.207059.CDS.2033 or g.207059.CDS.931

2. Pyruvate Kinase (PYK), EC 2.7.1.40
   ADP + H+ + Phosphoenolpyruvate => ATP + pyruvate  (cytosol)
   Genes: g.207059.CDS.513

3. Pyruvate,phosphate dikinase. (PPDK), EC 2.7.9.1
   ATP + phosphate + pyruvate => AMP + H+ + Phosphoenolpyruvate + Diphosphate  (cytosol)
   Genes: g.207059.CDS.29

4. phosphoenolpyruvate synthase (PPS), EC 2.7.9.2
   ATP + H2O + pyruvate => AMP + 2 H+ + Phosphoenolpyruvate + phosphate  (cytosol)
   Genes: g.207059.CDS.1457

5. fructose-1-phosphate kinase (FRUK), EC 2.7.1.56
   ATP + D-Fructose 1-phosphate => ADP + D-Fructose 1,6-bisphosphate + H+  (cytosol)
   Genes: g.207059.CDS.626

6. Fructose-Bisphosphate Aldolase (FBA), EC 4.1.2.13
   D-Fructose 1,6-bisphosphate <=> Dihydroxyacetone phosphate + Glyceraldehyde 3-phosphate  (cytosol)
   Genes: g.207059.CDS.1328

7. Triose-Phosphate Isomerase (TPI), EC 5.3.1.1
   Dihydroxyacetone phosphate <=> Glyceraldehyde 3-phosphate  (cytosol)
   Genes: g.207059.CDS.975

8. Glyceraldehyde-3-Phosphate Dehydrogenase (GAPD), EC 1.2.1.12, 1.2.1.59
   Glyceraldehyde 3-phosphate + NAD+ + phosphate <=> 3-Phospho-D-glyceroyl phosphate + H+ + NADH  (cytosol)
   Genes: g.207059.CDS.1536

9. Diphosphoglyceromutase (DPGM), EC 5.4.2.4
   3-Phospho-D-glyceroyl phosphate <=> 2,3-bisphosphonato-D-glycerate(5-) + H+  (cytosol)
   Genes: g.207059.CDS.2496

10. Phosphoglycerate Kinase (PGK), EC 2.7.2.3
   3-Phospho-D-glycerate + ATP <=> 3-Phospho-D-glyceroyl phosphate + ADP  (cytosol)
   Genes: g.207059.CDS.994 or g.207059.CDS.2544

11. Fructose-Bisphosphatase (FBP), EC 3.1.3.11
   D-Fructose 1,6-bisphosphate + H2O => D-Fructose 6-phosphate + phosphate  (cytosol)
   Genes: g.207059.CDS.2579 or (g.207059.CDS.428 or g.207059.CDS.804)

12. beta-D-Glucose 6-phosphate ketol-isomerase (G6PI3), EC 5.3.1.9
   beta-D-glucose 6-phosphate <=> D-Fructose 6-phosphate  (cytosol)
   Genes: g.207059.CDS.940

13. Phosphofructokinase (PFK), EC 2.7.1.11
   ATP + D-Fructose 6-phosphate => ADP + D-Fructose 1,6-bisphosphate + H+  (cytosol)
   Genes: g.207059.CDS.1435 or g.207059.CDS.394

14. Pyrophosphate--fructose 6-phosphate 1-phosphotransferase, beta subunit (EC 2.7.1.90) (PFK(ppi))
   D-Fructose 6-phosphate + Diphosphate => D-Fructose 1,6-bisphosphate + H+ + phosphate  (cytosol)
   Genes: g.207059.CDS.2730

15. Glucose-6-Phosphate Isomerase (PGI), EC 5.3.1.9
   D-Glucose 6-phosphate <=> D-Fructose 6-phosphate  (cytosol)
   Genes: g.207059.CDS.940

16. aldose 1-epimerase (glucose), reversible (GALM1r)
   beta D-glucose <=> D-glucose  (cytosol)
   Genes: g.207059.CDS.880

17. Hexokinase (D-Glucose:ATP) (HEX1), EC 2.7.1.1, 2.7.1.2
   ATP + D-glucose => ADP + D-Glucose 6-phosphate + H+  (cytosol)
   Genes: g.207059.CDS.1584 or g.207059.CDS.278

18. alpha-D-Glucose 6-phosphate ketol-isomerase (G6PI), EC 5.1.3.15, 5.3.1.9
   D-Glucose 6-phosphate <=> beta-D-glucose 6-phosphate  (cytosol)
   Genes: g.207059.CDS.940

19. phosphoglucomutase (PGMT2)
   beta D-Glucose 1-phosphate <=> beta-D-glucose 6-phosphate  (cytosol)
   Genes: g.207059.CDS.1049 or g.207059.CDS.1049

20. Phosphoglucomutase (PGMT), EC 5.4.2.2, 5.4.2.5, 5.4.2.8
   D-Glucose 1-phosphate <=> D-Glucose 6-phosphate  (cytosol)
   Genes: g.207059.CDS.638 or g.207059.CDS.1049

21. ATPD-glucose 6-phosphotransferase (HEXb)
   ATP + beta D-glucose => ADP + beta-D-glucose 6-phosphate + H+  (cytosol)
   Genes: g.207059.CDS.1584 or g.207059.CDS.278

22. pyruvate dehydrogenase (dihydrolipoamide dehydrogenase) (PDHc)
   dihydrolipoamide + NAD+ => H+ + lipoamide + NADH  (cytosol)
   Genes: g.207059.CDS.1445

23. Phosphoenolpyruvate Carboxykinase (GTP) (PEPCK)
   GTP + Oxaloacetate => CO2 + GDP + Phosphoenolpyruvate  (cytosol)
   Genes: g.207059.CDS.2634

24. Phosphofructokinase (PFK_2), EC 2.7.1.11, 2.7.1.144, 2.7.1.56
   ATP + D-Tagatose 6-phosphate => ADP + H+ + D-Tagatose 1,6-biphosphate  (cytosol)
   Genes: (g.207059.CDS.394 or g.207059.CDS.1435) or g.207059.CDS.626

25. Phosphoglycerate Mutase (PGM), EC 5.4.2.1, 5.4.2.11, 5.4.2.12
   D-Glycerate 2-phosphate <=> 3-Phospho-D-glycerate  (cytosol)
   Genes: g.207059.CDS.1029

Genes: g.207059.CDS.2496, g.207059.CDS.2033, g.207059.CDS.931, g.207059.CDS.1328, g.207059.CDS.2579, g.207059.CDS.428, g.207059.CDS.804, g.207059.CDS.626, g.207059.CDS.940, g.207059.CDS.880, g.207059.CDS.1536, g.207059.CDS.1584, g.207059.CDS.278, g.207059.CDS.1445, g.207059.CDS.2634, g.207059.CDS.1435, g.207059.CDS.394, g.207059.CDS.2730, g.207059.CDS.994, g.207059.CDS.2544, g.207059.CDS.1029, g.207059.CDS.638, g.207059.CDS.1049, g.207059.CDS.29, g.207059.CDS.1457, g.207059.CDS.513, g.207059.CDS.975